Generated by homology with MetaCyc database (JunGeng/Microbiota-D3): dTDP-4-O-demethyl-beta-L-noviose biosynthesis
Organism: Ruminococcus sp.
3 reactions and 3 genes.

reaction | equation | compartment | EC | gene rule | PMID
glucose-1-phosphate thymidylyltransferase;dTDP-glucose pyrophosphorylase | alpha-D-glucopyranose 1-phosphate + H+ + dTTP -> dTDP-alpha-D-glucose + diphosphate | system | 2.7.7.24 | YP_007783507.1 | -
dTDP-glucose 4,6-dehydratase;dTDP-D-glucose 4,6-dehydratase;dTDP-glucose-4,6-dehydratase | dTDP-alpha-D-glucose -> dTDP-4-dehydro-6-deoxy-alpha-D-glucopyranose + H2O | system | 4.2.1.46 | YP_007783506.1 | -
dTDP-4-dehydro-6-deoxy-alpha-D-glucose 3,5-epimerase;dTDP-4-dehydrorhamnose 3,5-epimerase;dTDP-4-keto-6-deoxyglucose 3,5-epimerase;dTDP-4-dehydro-6-deoxy-glucose-3,5-epimerase;dTDP-alpha-L-rhamnose synthase | dTDP-4-dehydro-6-deoxy-alpha-D-glucopyranose -> dTDP-4-dehydro-beta-L-rhamnose | system | 5.1.3.13 | YP_007785254.1 | -